Glycolysis / Gluconeogenesis in Limosilactobacillus antri DSM 16041
Subsystem of Lactobacillus antri DSM 16041 (Tjmoutinho/Lactobacillus), a genome-scale metabolic model of Limosilactobacillus antri DSM 16041. It holds 19 reactions and 36 genes.
The model file names no subsystems; reactions are grouped by the subsystem or pathway that their identifiers have in BiGG, VMH, KEGG or MetaCyc, so a group may be only a fragment of its pathway.

1. ITP:oxaloacetate carboxy-lyase (adding ITP; phosphoenolpyruvate-forming), EC 4.1.1.32
   Oxaloacetate + ITP <-> CO2 + Phosphoenolpyruvate + IDP  (cytosol)
   Genes: 525309_._3_._peg_._218

2. ATP:pyruvate 2-O-phosphotransferase, EC 2.7.1.40
   ATP + Pyruvate <-> ADP + Phosphoenolpyruvate + H+  (cytosol)
   Genes: 525309_._3_._peg_._591

3. 2-phospho-D-glycerate hydro-lyase (phosphoenolpyruvate-forming), EC 4.2.1.11
   2-Phospho-D-glycerate <-> H2O + Phosphoenolpyruvate  (cytosol)
   Genes: 525309_._3_._peg_._1087 or 525309_._3_._peg_._61

4. D-Glyceraldehyde-3-phosphate:NAD+ oxidoreductase(phosphorylating), EC 1.2.1.12, 1.2.1.59
   NAD + Phosphate + Glyceraldehyde3-phosphate <-> NADH + H+ + 1,3-Bisphospho-D-glycerate  (cytosol)
   Genes: 525309_._3_._peg_._1084

5. ATP:3-phospho-D-glycerate 1-phosphotransferase, EC 2.7.2.3
   ATP + 3-Phosphoglycerate <-> ADP + 1,3-Bisphospho-D-glycerate  (cytosol)
   Genes: 525309_._3_._peg_._1085

6. 3-phospho-D-glycerate 1,2-phosphomutase, EC 5.4.2.1, 5.4.2.4
   H+ + 1,3-Bisphospho-D-glycerate <-> DPG  (cytosol)
   Genes: 525309_._3_._peg_._1062

7. GTP:oxaloacetate carboxy-lyase (adding GTP;phosphoenolpyruvate-forming), EC 4.1.1.32
   Oxaloacetate + GTP -> CO2 + GDP + Phosphoenolpyruvate  (cytosol)
   Genes: 525309_._3_._peg_._218

8. (S)-Lactate:NAD+ oxidoreductase, EC 1.1.1.27
   NAD + L-Lactate <-> NADH + Pyruvate + H+  (cytosol)
   Genes: (525309_._3_._peg_._1122 or 525309_._3_._peg_._1195 or 525309_._3_._peg_._1305 or 525309_._3_._peg_._1886 or 525309_._3_._peg_._557 or 525309_._3_._peg_._800) or (525309_._3_._peg_._1122 or 525309_._3_._peg_._1195 or 525309_._3_._peg_._1305 or 525309_._3_._peg_._1886 or 525309_._3_._peg_._557 or 525309_._3_._peg_._800)

9. pyruvate:thiamin diphosphate acetaldehydetransferase (decarboxylating), EC 1.2.4.1, 2.2.1.6, 4.1.1.1
   Pyruvate + TPP + H+ -> CO2 + 2-Hydroxyethyl-ThPP  (cytosol)
   Genes: 525309_._3_._peg_._718 or 525309_._3_._peg_._1117 or (525309_._3_._peg_._464 and 525309_._3_._peg_._465)

10. 2-(alpha-Hydroxyethyl)thiamine diphosphate:lipoamide, EC 1.2.4.1
   Lipoamide + 2-Hydroxyethyl-ThPP <-> TPP + S-Acetyldihydrolipoamide  (cytosol)
   Genes: 525309_._3_._peg_._464 and 525309_._3_._peg_._465

11. acetyl-CoA:enzyme N6-(dihydrolipoyl)lysine S-acetyltransferase, EC 2.3.1.12
   Acetyl-CoA + Dihydrolipoamide <-> CoA + S-Acetyldihydrolipoamide  (cytosol)
   Genes: 525309_._3_._peg_._466

12. D-glyceraldehyde-3-phosphate aldose-ketose-isomerase, EC 5.3.1.1
   Glyceraldehyde3-phosphate <-> Glycerone-phosphate  (cytosol)
   Genes: 525309_._3_._peg_._1074 or 525309_._3_._peg_._1086 or 525309_._3_._peg_._47

13. 2-Phospho-D-glycerate 2,3-phosphomutase, EC 5.4.2.1, 5.4.2.11, 5.4.2.12
   2-Phospho-D-glycerate <-> 3-Phosphoglycerate  (cytosol)
   Genes: 525309_._3_._peg_._694 or 525309_._3_._peg_._985

14. Ethanol:NAD+ oxidoreductase, EC 1.1.1.1, 1.1.1.71
   NAD + Ethanol <-> NADH + H+ + Acetaldehyde  (cytosol)
   Genes: (525309_._3_._peg_._1016 or 525309_._3_._peg_._1220 or 525309_._3_._peg_._1740 or 525309_._3_._peg_._762 or 525309_._3_._peg_._794 or 525309_._3_._peg_._862) or (525309_._3_._peg_._1016 or 525309_._3_._peg_._1220 or 525309_._3_._peg_._1740 or 525309_._3_._peg_._762 or 525309_._3_._peg_._794 or 525309_._3_._peg_._862)

15. alpha-D-Glucose 1-phosphate 1,6-phosphomutase, EC 5.4.2.2, 5.4.2.5
   Glucose-1-phosphate <-> D-glucose-6-phosphate  (cytosol)
   Genes: 525309_._3_._peg_._1172

16. alpha-D-Glucose 6-phosphate ketol-isomerase, EC 5.1.3.15, 5.3.1.9
   D-glucose-6-phosphate <-> beta-D-Glucose 6-phosphate  (cytosol)
   Genes: 525309_._3_._peg_._1337 or 525309_._3_._peg_._1338 or 525309_._3_._peg_._410

17. beta-D-Glucose 6-phosphate ketol-isomerase, EC 5.3.1.9
   beta-D-Glucose 6-phosphate <-> D-fructose-6-phosphate  (cytosol)
   Genes: 525309_._3_._peg_._1337 or 525309_._3_._peg_._1338 or 525309_._3_._peg_._410

18. ATP:beta-D-glucose 6-phosphotransferase, EC 2.7.1.1, 2.7.1.2
   ATP + beta-D-Glucose <-> ADP + H+ + beta-D-Glucose 6-phosphate  (cytosol)
   Genes: 525309_._3_._peg_._245

19. D-glucose 1-epimerase, EC 5.1.3.3
   D-Glucose <-> beta-D-Glucose  (cytosol)
   Genes: 525309_._3_._peg_._1463 or 525309_._3_._peg_._789

Genes: 525309_._3_._peg_._464, 525309_._3_._peg_._465, 525309_._3_._peg_._218, 525309_._3_._peg_._591, 525309_._3_._peg_._1084, 525309_._3_._peg_._1337, 525309_._3_._peg_._1338, 525309_._3_._peg_._410, 525309_._3_._peg_._1122, 525309_._3_._peg_._1195, 525309_._3_._peg_._1305, 525309_._3_._peg_._1886, 525309_._3_._peg_._557, 525309_._3_._peg_._800, 525309_._3_._peg_._1074, 525309_._3_._peg_._1086, 525309_._3_._peg_._47, 525309_._3_._peg_._466, 525309_._3_._peg_._245, 525309_._3_._peg_._1085, 525309_._3_._peg_._694, 525309_._3_._peg_._985, 525309_._3_._peg_._1016, 525309_._3_._peg_._1220, 525309_._3_._peg_._1740, 525309_._3_._peg_._762, 525309_._3_._peg_._794, 525309_._3_._peg_._862, 525309_._3_._peg_._718, 525309_._3_._peg_._1117, 525309_._3_._peg_._1087, 525309_._3_._peg_._61, 525309_._3_._peg_._1062, 525309_._3_._peg_._1172, 525309_._3_._peg_._1463, 525309_._3_._peg_._789